One subsystem of Path2Models BMID000000141831, a genome-scale metabolic model of Saccharophagus degradans (strain 2-40 / ATCC 43961 / DSM 17024): 19 reactions and 29 genes.
The model assigns no subsystems; reactions are grouped by the KEGG pathway of their KEGG reaction, so a group may be only a fragment of its pathway. Arrows are two-way because the pipeline did not curate directions.

reaction | equation | compartment | EC | gene rule | PMID
D-Ribulose-5-phosphate 3-epimerase | D-xylulose 5-phosphate(2-) <=> D-ribulose 5-phosphate(2-) | intracellular | 5.1.3.1 | rpe [Sde_0746] or MetaCyc_GI2M_717_MONOMER or MetaCyc_GI2M_751_MONOMER | -
ATP:D-ribulose 5-phosphotransferase | H(+) + D-ribulose 5-phosphate(2-) + ADP <=> ATP + D-Ribulose | intracellular | 2.7.1.16, 2.7.1.47 | SDE_RS04095 [Sde_0772] | -
beta-D-glucuronoside glucuronosohydrolase | acceptor beta-D-glucuronoside + H2O <=> D-glucopyranuronate + a primary alcohol | intracellular | 3.2.1.31 | SDE_RS13780 [Sde_2632] | -
D-glucuronate aldose-ketose-isomerase | D-glucopyranuronate <=> D-fructuronate | intracellular | 5.3.1.12 | uxaC [Sde_0940] or uxaC [Sde_1272] | -
D-Mannonate:NAD+ 5-oxidoreductase | H(+) + NADH(2-) + D-fructuronate <=> D-mannonate + NAD(+) | intracellular | 1.1.1.57 | SDE_RS04970 [Sde_0941] | -
D-mannonate hydro-lyase | H2O + 2-dehydro-3-deoxy-D-gluconate <=> D-mannonate | intracellular | 4.2.1.8 | uxuA [Sde_1273] or uxuA [Sde_1891] or MetaCyc_GI2M_1888_MONOMER or MetaCyc_GI2M_1291_MONOMER or MetaCyc_GI2M_1923_MONOMER | -
UDP-glucose:NAD+ 6-oxidoreductase | H2O + UDP-D-glucose(2-) + 2 NAD(+) <=> 3 H(+) + 2 NADH(2-) + UDP-alpha-D-glucuronate(3-) | intracellular | 1.1.1.22 | SDE_RS11095 [Sde_2115] | -
2-Dehydro-3-deoxy-D-gluconate:NAD+ 5-oxidoreductase | H(+) + NADH(2-) + 3-deoxy-D-glycero-hexo-2,5-diulosonate <=> 2-dehydro-3-deoxy-D-gluconate + NAD(+) | intracellular | 1.1.1.125, 1.1.1.127 | SDE_RS06725 [Sde_1283] or SDE_RS13855 [Sde_2646] or MetaCyc_GI2M_960_MONOMER | -
D-altronate hydro-lyase (2-dehydro-3-deoxy-D-gluconate-forming) | H2O + 2-dehydro-3-deoxy-D-gluconate <=> D-altronate | intracellular | 4.2.1.7 | SDE_RS05040 [Sde_0955] or MetaCyc_GI2M_966_MONOMER | -
L-Arabinose aldose-ketose-isomerase | L-arabinopyranose <=> L-Ribulose | intracellular | 5.3.1.4 | araA [Sde_0774] | -
ATP:L-ribulose 5-phosphotransferase | H(+) + ADP + L-ribulose 5-phosphate(2-) <=> L-Ribulose + ATP | intracellular | 2.7.1.16 | SDE_RS04095 [Sde_0772] | -
L-ribulose-5-phosphate 4-epimerase | D-xylulose 5-phosphate(2-) <=> L-ribulose 5-phosphate(2-) | intracellular | 5.1.3.4 | SDE_RS04100 [Sde_0773] or MetaCyc_GI2M_778_MONOMER | -
ATP:D-xylulose 5-phosphotransferase | H(+) + D-xylulose 5-phosphate(2-) + ADP <=> ATP + D-Xylulose | intracellular | 2.7.1.17 | SDE_RS13105 [Sde_2505] | -
D-xylose aldose-ketose-isomerase | D-xylose <=> D-Xylulose | intracellular | 5.3.1.5 | xylA [Sde_2504] | -
UTP:alpha-D-glucose-1-phosphate uridylyltransferase | H(+) + diphosphate(3-) + UDP-D-glucose(2-) <=> H(+) + UTP (3-) + alpha-D-glucose 1-phosphate(2-) | intracellular | 2.7.7.9 | galU [Sde_1000] or MetaCyc_GI2M_1011_MONOMER | -
D-Galacturonate aldose-ketose-isomerase | D-Tagaturonate <=> alpha-D-galacturonate | intracellular | 5.3.1.12 | uxaC [Sde_0940] or uxaC [Sde_1272] | -
Pectin pectylhydrolase | H2O + a pectin <=> methanol + Pectate | intracellular | 3.1.1.11 | SDE_RS04985 [Sde_0944] | -
(1->4)-alpha-D-galacturonan reducing-end-disaccharide-lyase | 4-(4-deoxy-alpha-D-gluc-4-enuronosyl)-D-galacturonate + Pectate <=> Pectate | intracellular | 4.2.2.2, 4.2.2.9 | SDE_RS18035 [Sde_3448] | -
5-Dehydro-4-deoxy-D-glucuronate ketol-isomerase | 5-dehydro-4-deoxy-D-glucuronate <=> 3-deoxy-D-glycero-hexo-2,5-diulosonate | intracellular | 5.3.1.17 | kduI [Sde_0950] or kduI [Sde_1280] or MetaCyc_GI2M_961_MONOMER or MetaCyc_GI2M_1298_MONOMER | -

Genes: rpe, MetaCyc_GI2M_717_MONOMER, MetaCyc_GI2M_751_MONOMER, SDE_RS13780, araA, SDE_RS04095, SDE_RS04100, MetaCyc_GI2M_778_MONOMER, SDE_RS13105, xylA, galU, MetaCyc_GI2M_1011_MONOMER, SDE_RS11095, uxaC, SDE_RS04970, uxuA, MetaCyc_GI2M_1888_MONOMER, MetaCyc_GI2M_1291_MONOMER, MetaCyc_GI2M_1923_MONOMER, SDE_RS05040, MetaCyc_GI2M_966_MONOMER, SDE_RS04985, SDE_RS18035, kduI, MetaCyc_GI2M_961_MONOMER, MetaCyc_GI2M_1298_MONOMER, SDE_RS06725, SDE_RS13855, MetaCyc_GI2M_960_MONOMER

Subsystem: Pentose and glucuronate interconversions